A KEGG organism pathway
Organism: Candidatus Liberibacter asiaticus Ishi-1 (Prokaryotes > Bacteria > Alphaproteobacteria > Liberibacter)
Genes are placed on KEGG's reference pathway by orthology. The organism may not use every step.
Only part of this genome's gene assignments is listed here.

Reactions:
- UDP-alpha-D-galactose <=> UDP-glucose. UDP-glucose <=> UDP-alpha-D-galactose (R00291, EC 5.1.3.2). Catalysed by UDP-glucose 4-epimerase: CGUJ_01065.
- alpha-D-Glucose <=> alpha-D-Glucose 6-phosphate. ATP + alpha-D-Glucose <=> ADP + alpha-D-Glucose 6-phosphate (R01786, EC 2.7.1.2). Catalysed by glucokinase: glk (CGUJ_00825).
- D-Glucose 1-phosphate <=> UDP-glucose. UTP + D-Glucose 1-phosphate <=> Diphosphate + UDP-glucose (R00289, EC 2.7.7.9). Catalysed by UTP--glucose-1-phosphate uridylyltransferase: CGUJ_01250.
- D-Glucose 1-phosphate <=> alpha-D-Glucose 6-phosphate (R00959, EC 5.4.2.2). Catalysed by phosphoglucomutase: CGUJ_05045.

This pathway is Galactose metabolism - Candidatus Liberibacter asiaticus Ishi-1.
KEGG pathway lat00052
Class: Metabolism > Carbohydrate metabolism
